# Metabolic pathways - Drosophila navojoa (part 7 of 9)
KEGG pathway dnv01100
Organism: Drosophila navojoa (Eukaryotes > Animals > Insects > Diptera)
Projected from a reference pathway through KEGG orthologs, so not all of it need apply to this organism.

Further reactions
- Thiamin diphosphate <=> Thiamin triphosphate. Thiamin diphosphate + ADP <=> Thiamin triphosphate + AMP (R11319, EC 2.7.4.3). Catalysed by adenylate kinase: Ak1, 108650778, Ak2.
- 1-Phosphatidyl-D-myo-inositol <=> Inositol 1-phosphate. 1-Phosphatidyl-D-myo-inositol + H2O <=> Inositol 1-phosphate + 1,2-Diacyl-sn-glycerol (R03332, EC 3.1.4.11). Catalysed by phosphatidylinositol phospholipase C, gamma-1: sl; phosphatidylinositol phospholipase C, beta: Plc21C.
- Inositol 1-phosphate <=> myo-Inositol. Inositol 1-phosphate + H2O <=> myo-Inositol + Orthophosphate (R01185, EC 3.1.3.25). Catalysed by myo-inositol-1(or 4)-monophosphatase: 108651895, 115561823, 115563459, 115563461, 115563736, 115563737, 115563738.
- myo-Inositol + CDP-diacylglycerol <=> 1-Phosphatidyl-D-myo-inositol. CDP-diacylglycerol + myo-Inositol <=> CMP + 1-Phosphatidyl-D-myo-inositol (R01802, EC 2.7.8.11). Catalysed by CDP-diacylglycerol--inositol 3-phosphatidyltransferase: Pis (108657436).
- 1-Phosphatidyl-D-myo-inositol <=> 1-Phosphatidyl-1D-myo-inositol 3-phosphate. ATP + 1-Phosphatidyl-D-myo-inositol <=> ADP + 1-Phosphatidyl-1D-myo-inositol 3-phosphate (R03362, EC 2.7.1.137, 2.7.1.154). Catalysed by phosphatidylinositol 3-kinase: Pi3K59F (108654132); phosphatidylinositol-4-phosphate 3-kinase: Pi3K68D (108652118).
- 1-Phosphatidyl-D-myo-inositol <=> 1-Phosphatidyl-1D-myo-inositol 3-phosphate. 1-Phosphatidyl-1D-myo-inositol 3-phosphate + H2O <=> 1-Phosphatidyl-D-myo-inositol + Orthophosphate (R03363, EC 3.1.3.67). Catalysed by phosphatidylinositol-3,4,5-trisphosphate 3-phosphatase and dual-specificity protein phosphatase PTEN: Pten (115565115).
- 1-Phosphatidyl-D-myo-inositol <=> 1-Phosphatidyl-1D-myo-inositol 4-phosphate. 1-Phosphatidyl-1D-myo-inositol 4-phosphate + H2O <=> 1-Phosphatidyl-D-myo-inositol + Orthophosphate (R11680, EC 3.1.3.-). Catalysed by phosphatidylinositol 4-phosphatase: Sac1 (108652211); phosphatidylinositol 4-phosphatase: sp3 (108660101).
- 1-Phosphatidyl-1D-myo-inositol 4-phosphate <=> 1-Phosphatidyl-D-myo-inositol 4,5-bisphosphate. 1-Phosphatidyl-D-myo-inositol 4,5-bisphosphate + H2O <=> 1-Phosphatidyl-1D-myo-inositol 4-phosphate + Orthophosphate (R04404, EC 3.1.3.36). Catalysed by inositol polyphosphate 5-phosphatase INPP5B/F: Ocrl (108656674); inositol polyphosphate 5-phosphatase INPP5E: INPP5E (108652248); synaptojanin: Synj (108652817).
- 1-Phosphatidyl-1D-myo-inositol 4-phosphate <=> 1-Phosphatidyl-1D-myo-inositol 3,4-bisphosphate. ATP + 1-Phosphatidyl-1D-myo-inositol 4-phosphate <=> ADP + 1-Phosphatidyl-1D-myo-inositol 3,4-bisphosphate (R05795, EC 2.7.1.154). Catalysed by phosphatidylinositol-4-phosphate 3-kinase: Pi3K68D.
- (GlcN)1 (Ino(acyl)-P)1 (Man)3 (EtN)1 (P)1 <=> (GlcN)1 (Ino(acyl)-P)1 (Man)4 (EtN)1 (P)1. Dolichyl phosphate D-mannose + G00149 <=> Dolichyl phosphate + G00140 (R07129, EC 2.4.1.-). Catalysed by GPI mannosyltransferase 4: PIG-Z (108654933).
- (GlcN)1 (Ino(acyl)-P)1 (Man)4 (EtN)1 (P)1 <=> (GlcN)1 (Ino(acyl)-P)1 (Man)4 (EtN)2 (P)2. Phosphatidylethanolamine + G00140 <=> 1,2-Diacyl-sn-glycerol + G00141 (R05923, EC 2.7.-.-). Catalysed by GPI ethanolamine phosphate transferase 2/3 subunit F: PIG-F; GPI ethanolamine phosphate transferase 3 subunit O: PIG-O.
- (GlcN)1 (Ino(acyl)-P)1 (Man)4 (EtN)2 (P)2 <=> (GlcN)1 (Ino(acyl)-P)1 (Man)4 (EtN)3 (P)3. Phosphatidylethanolamine + G00141 <=> 1,2-Diacyl-sn-glycerol + G00151 (R05924, EC 2.7.-.-). Catalysed by GPI ethanolamine phosphate transferase 2/3 subunit F: PIG-F; ethanolamine phosphate transferase 2 subunit G: PIG-G.
- 2-Polyprenyl-6-methoxyphenol <=> 2-Polyprenyl-6-methoxy-1,4-benzoquinone. 2-Polyprenyl-6-methoxyphenol + Oxygen <=> 2-Polyprenyl-6-methoxy-1,4-benzoquinone + H2O (R08773, EC 1.14.13.-). Catalysed by 4-hydroxy-3-polyprenylbenzoate 5-hydroxylase / 2-methoxy-6-polyprenylphenol 4-hydroxylase: Coq6.
- 2-Polyprenyl-6-methoxy-1,4-benzoquinone <=> 2-Polyprenyl-3-methyl-6-methoxy-1,4-benzoquinone. 2-Polyprenyl-6-methoxy-1,4-benzoquinone + S-Adenosyl-L-methionine <=> 2-Polyprenyl-3-methyl-6-methoxy-1,4-benzoquinone + S-Adenosyl-L-homocysteine (R08774). Catalysed by 2-methoxy-6-polyprenyl-1,4-benzoquinol methylase: Coq5.
- 2-Polyprenyl-3-methyl-6-methoxy-1,4-benzoquinone <=> 2-Polyprenyl-3-methyl-5-hydroxy-6-methoxy-1,4-benzoquinone. 2-Polyprenyl-3-methyl-6-methoxy-1,4-benzoquinone + Reduced acceptor + Oxygen <=> 2-Polyprenyl-3-methyl-5-hydroxy-6-methoxy-1,4-benzoquinone + Acceptor + H2O (R08775, EC 1.14.13.-). Catalysed by 3-demethoxyubiquinol 3-hydroxylase: Coq7.
- L-Homocysteine <=> L-Methionine. S-Methyl-L-methionine + L-Homocysteine <=> 2 L-Methionine (R11063, EC 2.1.1.10). Catalysed by homocysteine S-methyltransferase: 108649769, Bhmt (115562396).
- Sucrose <=> D-Glucose + D-Fructose. Sucrose + H2O <=> D-Fructose + D-Glucose (R00801, EC 3.2.1.20). Catalysed by alpha-glucosidase: Mal-A4 (108652831), Mal-A2 (108657698), Mal-B1 (108658422), 108659342, Mal-B2 (115563377), Mal-A3 (115564277), Mal-A7 (115564281).
- alpha,alpha-Trehalose <=> D-Glucose. alpha,alpha-Trehalose + H2O <=> 2 D-Glucose (R00010, EC 3.2.1.28). Catalysed by alpha,alpha-trehalase: 108652774, Treh (108654301).
- UDP-glucose <=> alpha,alpha'-Trehalose 6-phosphate. UDP-glucose + alpha-D-Glucose 6-phosphate <=> UDP + alpha,alpha'-Trehalose 6-phosphate (R02737, EC 2.4.1.15). Catalysed by trehalose 6-phosphate synthase/phosphatase: Tps1 (115562659).
- alpha,alpha'-Trehalose 6-phosphate <=> alpha,alpha-Trehalose. alpha,alpha'-Trehalose 6-phosphate + H2O <=> alpha,alpha-Trehalose + Orthophosphate (R02778, EC 3.1.3.12). Catalysed by trehalose 6-phosphate phosphatase: 108658701, 115562249; trehalose 6-phosphate synthase/phosphatase: Tps1.
- UDP-glucuronate <=> D-Glucuronate. UDP-glucuronate + H2O <=> UDP + D-Glucuronate (R08615, EC 2.4.1.17). Catalysed by glucuronosyltransferase: Ugt303A1, 108649200, Ugt49B2, Ugt304A1, 108652148, Ugt316A1, 108653555, Ugt49C1, 108653557, Ugt317A1, Ugt37D1, 108658111, Ugt307A1, Ugt35C1, Ugt35A1, Ugt301D1, 115562544, Ugt37E1, Ugt37C2, Ugt36A1, 115564107, Ugt36F1, Ugt36D1.
- D-Glucuronolactone <=> D-Glucarate. D-Glucuronolactone + NAD+ + 2 H2O <=> D-Glucarate + NADH + H+ (R02957, EC 1.2.1.3). Catalysed by aldehyde dehydrogenase (NAD+): 108654435, 115563097, Aldh; aldehyde dehydrogenase family 7 member A1: Aldh7A1.
- L-Arabitol <=> L-Arabinose. L-Arabitol + NAD+ <=> L-Arabinose + NADH + H+ (R01758, EC 1.1.1.21). Catalysed by aldehyde reductase: 108650974, Akr1B (108650975), 108651158, 108653808.
- L-Arabitol <=> L-Arabinose. L-Arabitol + NADP+ <=> L-Arabinose + NADPH + H+ (R01759, EC 1.1.1.21). Catalysed by aldehyde reductase: 108650974, Akr1B, 108651158, 108653808.
- (GlcNAc)3 (Man)3 (Asn)1 <=> (GlcNAc)3 (LFuc)1 (Man)3 (Asn)1. GDP-L-fucose + G00014 <=> GDP + G10770 (R09319, EC 2.4.1.68). Catalysed by glycoprotein 6-alpha-L-fucosyltransferase: FucT6.
- (Gal)1 (GlcNAc)3 (LFuc)1 (Man)3 (Asn)1 <=> (Gal)1 (GlcNAc)2 (LFuc)1 (Man)3 (Asn)1. G13057 + H2O <=> N-Acetyl-D-glucosamine + G13058 (R09323, EC 3.2.1.52). Catalysed by hexosaminidase: 115564962.
- (Gal)1 (GlcNAc)2 (LFuc)1 (Man)3 (Asn)1 <=> (Gal)1 (GlcNAc)2 (LFuc)2 (Man)3 (Asn)1. GDP-L-fucose + G13058 <=> GDP + G13059 (R09324, EC 2.4.1.-). Catalysed by alpha-1,3-fucosyltransferase: 108652598, FucTC (108656133), FucTD (115562481).
- (GlcNAc)3 (LFuc)1 (Man)3 (Asn)1 <=> (GlcNAc)3 (LFuc)2 (Man)3. GDP-L-fucose + G10770 <=> GDP + G05477 (R11318, EC 2.4.1.214). Catalysed by glycoprotein 3-alpha-L-fucosyltransferase: FucTA (108651431).
- (GlcNAc)3 (LFuc)2 (Man)3 <=> (GlcNAc)2 (LFuc)2 (Man)3 (Asn)1. G05477 + H2O <=> G10920 + N-Acetyl-D-glucosamine (R11317, EC 3.2.1.52). Catalysed by beta-hexosaminidase Fdl: fdl (108654860).
- (GlcNAc)4 (Man)3 (Xyl)1 (Asn)1 <=> (GlcNAc)4 (LFuc)1 (Man)3 (Xyl)1 (Asn)1. GDP-L-fucose + G00179 <=> GDP + G13056 (R09318, EC 2.4.1.214). Catalysed by glycoprotein 3-alpha-L-fucosyltransferase: FucTA.
- Indole-3-acetaldehyde <=> Indole-3-acetate. Indole-3-acetaldehyde + NAD+ + H2O <=> Indole-3-acetate + NADH + H+ (R02678, EC 1.2.1.3). Catalysed by aldehyde dehydrogenase (NAD+): 108654435, 115563097, Aldh; aldehyde dehydrogenase family 7 member A1: Aldh7A1.
- 3,4-Dihydroxy-L-phenylalanine <=> 3,4-Dihydroxyphenylacetaldehyde. 3,4-Dihydroxy-L-phenylalanine + Oxygen + H2O <=> 3,4-Dihydroxyphenylacetaldehyde + CO2 + Ammonia + Hydrogen peroxide (R11916, EC 4.1.1.107). Catalysed by 3,4-dihydroxyphenylacetaldehyde synthase: amd (108658087).
- Formylanthranilate <=> Anthranilate. Formylanthranilate + H2O <=> Formate + Anthranilate (R00988, EC 3.5.1.9). Catalysed by arylformamidase: KFase, 115563317.
- L-Kynurenine <=> 4-(2-Aminophenyl)-2,4-dioxobutanoate. L-Kynurenine + 2-Oxoglutarate <=> 4-(2-Aminophenyl)-2,4-dioxobutanoate + L-Glutamate (R01956, EC 2.6.1.7). Catalysed by kynurenine---oxoglutarate transaminase / cysteine-S-conjugate beta-lyase / glutamine---phenylpyruvate transaminase: Kyat.
- 3-Hydroxyanthranilate <=> Cinnavalininate. 2 3-Hydroxyanthranilate + 4 Oxygen <=> Cinnavalininate + 2 Superoxide + 2 Hydrogen peroxide + 2 H+ (R02670, EC 1.11.1.6). Catalysed by catalase: Cat, CatB.
- Nicotinate D-ribonucleotide <=> Nicotinate. Nicotinate D-ribonucleotide + Diphosphate + ADP + Orthophosphate <=> Nicotinate + 5-Phospho-alpha-D-ribose 1-diphosphate + ATP + H2O + H+ (R01724, EC 6.3.4.21). Catalysed by nicotinate phosphoribosyltransferase: Naprt (108649287).
- Nicotinate D-ribonucleotide <=> Nicotinate D-ribonucleoside. Nicotinate D-ribonucleotide + H2O <=> Nicotinate D-ribonucleoside + Orthophosphate (R03346, EC 3.1.3.5). Catalysed by 5'-nucleotidase: 108653368, Nt5b; 5'-nucleotidase: 108652856, 108653063, 108654630, 108654637.
- Nicotinate D-ribonucleoside <=> Nicotinate. Nicotinate D-ribonucleoside + Orthophosphate <=> Nicotinate + alpha-D-Ribose 1-phosphate + H+ (R02295, EC 2.4.2.1). Catalysed by purine-nucleoside phosphorylase: 108650728, 108654998.
- NAD+ <=> Nicotinamide. NAD+ + H2O <=> Nicotinamide + ADP-ribose (R00102, EC 3.2.2.6). Catalysed by NAD(+) hydrolase SARM1: Sarm (108650896).
- NAD+ <=> NADP+. ATP + NAD+ <=> ADP + NADP+ (R00104, EC 2.7.1.23). Catalysed by NAD+ kinase: Nadk2 (108653286), Nadk1b (108654125).
- NAD+ <=> Nicotinamide. NAD+ + Histone N6-acetyl-L-lysine + H2O <=> Nicotinamide + Histone-L-lysine + O-Acetyl-ADP-ribose + H+ (R10633, EC 2.3.1.286). Catalysed by NAD-dependent protein deacetylase sirtuin 1: Sirt1 (115563957); NAD-dependent protein deacetylase sirtuin 2: Sirt2 (108649011), 115562442; NAD-dependent protein deacetylase/lipoamidase sirtuin 4: Sirt4 (108657263); NAD-dependent protein deacetylase sirtuin 6: Sirt6 (115562492); NAD-dependent protein deacetylase sirtuin 7: Sirt7 (108656178).
- NAD+ <=> Nicotinamide. NAD+ + Protein N6-acetyl-L-lysine + H2O <=> Nicotinamide + Protein lysine + O-Acetyl-ADP-ribose + H+ (R10634, EC 2.3.1.286). Catalysed by NAD-dependent protein deacetylase sirtuin 1: Sirt1; NAD-dependent protein deacetylase sirtuin 2: Sirt2, 115562442; NAD-dependent protein deacetylase/lipoamidase sirtuin 4: Sirt4; NAD-dependent protein deacetylase sirtuin 6: Sirt6; NAD-dependent protein deacetylase sirtuin 7: Sirt7.
- dGDP <=> dGTP. dGTP + Pyruvate <=> dGDP + Phosphoenolpyruvate (R01858, EC 2.7.1.40). Catalysed by pyruvate kinase: 108651553, 108651594, 108658120, 108659942, 108660015.
- dGDP <=> dGMP. ATP + dGMP <=> ADP + dGDP (R02090, EC 2.7.4.8). Catalysed by guanylate kinase: 115562325.
- dCDP <=> dCMP. ATP + dCMP <=> ADP + dCDP (R01665, EC 2.7.4.14). Catalysed by UMP-CMP kinase: Cmpk.
- Links Enzyme N6-(lipoyl)lysine + 4-Methyl-2-oxopentanoate and [Dihydrolipoyllysine-residue (2-methylpropanoyl)transferase] S-(3-methylbutanoyl)dihydrolipoyllysine. 4-Methyl-2-oxopentanoate + Enzyme N6-(lipoyl)lysine <=> [Dihydrolipoyllysine-residue (2-methylpropanoyl)transferase] S-(3-methylbutanoyl)dihydrolipoyllysine + CO2 (R01702, EC 1.2.4.4). Catalysed by 2-oxoisovalerate dehydrogenase E1 component subunit alpha: BckdhA; 2-oxoisovalerate dehydrogenase E1 component subunit beta: BckdhB.
- L-Arginine <=> N(omega)-Hydroxyarginine. L-Arginine + Oxygen + NADPH + H+ <=> N(omega)-Hydroxyarginine + NADP+ + H2O (R00558, EC 1.14.13.39). Catalysed by nitric-oxide synthase, brain: Nos (108658145).
- N(omega)-Hydroxyarginine <=> Nitric oxide. NADPH + 2 N(omega)-Hydroxyarginine + 2 Oxygen + H+ <=> NADP+ + 2 Nitric oxide + 2 L-Citrulline + 2 H2O (R00111, EC 1.14.13.39). Catalysed by nitric-oxide synthase, brain: Nos.
- 4-Aminobutanoate <=> Homocarnosine. Homocarnosine + H2O <=> 4-Aminobutanoate + L-Histidine (R01992, EC 3.4.13.18). Catalysed by cytosolic nonspecific dipeptidase: 108649470, Cndp2, 108658188, 115562763.
- D-Arginine <=> 5-Guanidino-2-oxopentanoate. D-Arginine + H2O + Oxygen <=> 5-Guanidino-2-oxopentanoate + Ammonia + Hydrogen peroxide (R02923, EC 1.4.3.3). Catalysed by D-amino-acid oxidase: Daao2.
- L-Citrulline <=> L-Arginine. 2 L-Arginine + 4 Oxygen + 3 NADPH + 3 H+ <=> 2 Nitric oxide + 2 L-Citrulline + 3 NADP+ + 4 H2O (R00557, EC 1.14.13.39). Catalysed by nitric-oxide synthase, brain: Nos.
- Pyridoxal phosphate <=> Pyridoxamine phosphate. Pyridoxamine phosphate + H2O + Oxygen <=> Pyridoxal phosphate + Ammonia + Hydrogen peroxide (R00277, EC 1.4.3.5). Catalysed by pyridoxamine 5'-phosphate oxidase: sgll, 108649194.
- Pyridoxamine phosphate <=> Pyridoxamine. ATP + Pyridoxamine <=> ADP + Pyridoxamine phosphate (R02493, EC 2.7.1.35). Catalysed by pyridoxine kinase: Pdxk.
- Pyridoxamine phosphate <=> Pyridoxamine. Pyridoxamine + Orthophosphate <=> Pyridoxamine phosphate + H2O (R02494, EC 3.1.3.74). Catalysed by pyridoxal phosphate phosphatase PHOSPHO2: 108655800, 108655806.
- D-Glucono-1,5-lactone <=> D-Glucose. D-Glucose + Quinone <=> D-Glucono-1,5-lactone + Hydroquinone (R00305, EC 1.1.5.9). Catalysed by glucose 1-dehydrogenase (FAD, quinone): 108656497, Gld (108659449).
- Tryptamine <=> Indole-3-acetaldehyde. Tryptamine + H2O + Oxygen <=> Indole-3-acetaldehyde + Ammonia + Hydrogen peroxide (R02173, EC 1.4.3.4). Catalysed by monoamine oxidase: shps.
- Androstenedione <=> 5alpha-Androstane-3,17-dione. 5alpha-Androstane-3,17-dione + NADP+ <=> Androstenedione + NADPH + H+ (R10242, EC 1.3.1.22). Catalysed by 3-oxo-5-alpha-steroid 4-dehydrogenase 3 / polyprenol reductase: 108649913.
- Androsterone <=> Androsterone glucuronide. Androsterone + UDP-glucuronate <=> Androsterone glucuronide + UDP (R02478, EC 2.4.1.17). Catalysed by glucuronosyltransferase: Ugt303A1, 108649200, Ugt49B2, Ugt304A1, 108652148, Ugt316A1, 108653555, Ugt49C1, 108653557, Ugt317A1, Ugt37D1, 108658111, Ugt307A1, Ugt35C1, Ugt35A1, Ugt301D1, 115562544, Ugt37E1, Ugt37C2, Ugt36A1, 115564107, Ugt36F1, Ugt36D1.
- Estrone <=> Estrone 3-sulfate. 3'-Phosphoadenylyl sulfate + Estrone <=> Adenosine 3',5'-bisphosphate + Estrone 3-sulfate (R02350, EC 2.8.2.4). Catalysed by estrone sulfotransferase: St2 (108659227).
- Estrone <=> Estradiol-17beta. Estradiol-17beta + NAD+ <=> Estrone + NADH + H+ (R02352, EC 1.1.1.62). Catalysed by 17beta-estradiol 17-dehydrogenase / very-long-chain 3-oxoacyl-CoA reductase: 108649765, spidey (108655805), 115562358; 17beta-estradiol 17-dehydrogenase / 3alpha(17beta)-hydroxysteroid dehydrogenase (NAD+) / 3-oxoacyl-[acyl-carrier protein] reductase alpha subunit: 115564711.
- Testosterone <=> Androstenediol. Testosterone + H+ + NADH <=> Androstenediol + NAD+ (R02499, EC 1.1.1.145, 5.3.3.1). Catalysed by 3beta-hydroxy-Delta5-steroid dehydrogenase / steroid Delta-isomerase: 108651018.
- Estriol <=> 16alpha-Hydroxyestrone. Estriol + NAD+ <=> 16alpha-Hydroxyestrone + NADH + H+ (R04681, EC 1.1.1.62). Catalysed by 17beta-estradiol 17-dehydrogenase / very-long-chain 3-oxoacyl-CoA reductase: 108649765, spidey, 115562358; 17beta-estradiol 17-dehydrogenase / 3alpha(17beta)-hydroxysteroid dehydrogenase (NAD+) / 3-oxoacyl-[acyl-carrier protein] reductase alpha subunit: 115564711.
- Estriol <=> 16alpha-Hydroxyestrone. Estriol + NADP+ <=> 16alpha-Hydroxyestrone + NADPH + H+ (R04682, EC 1.1.1.62). Catalysed by 17beta-estradiol 17-dehydrogenase / very-long-chain 3-oxoacyl-CoA reductase: 108649765, spidey, 115562358; 17beta-estradiol 17-dehydrogenase / 3alpha(17beta)-hydroxysteroid dehydrogenase (NAD+) / 3-oxoacyl-[acyl-carrier protein] reductase alpha subunit: 115564711.
- Estrone <=> Estradiol-17beta. Estradiol-17beta + NADP+ <=> Estrone + NADPH + H+ (R02353, EC 1.1.1.62). Catalysed by 17beta-estradiol 17-dehydrogenase / very-long-chain 3-oxoacyl-CoA reductase: 108649765, spidey, 115562358; 17beta-estradiol 17-dehydrogenase / 3alpha(17beta)-hydroxysteroid dehydrogenase (NAD+) / 3-oxoacyl-[acyl-carrier protein] reductase alpha subunit: 115564711.
- Thymidine <=> dTMP. ATP + Thymidine <=> ADP + dTMP (R01567, EC 2.7.1.145). Catalysed by deoxynucleoside kinase: dnk.
- Thymidine <=> dTMP. dTMP + H2O <=> Thymidine + Orthophosphate (R01569, EC 3.1.3.5, 3.1.3.89). Catalysed by 5'-nucleotidase: 108653368, Nt5b; 5'-deoxynucleotidase: 115562780; 5'-nucleotidase: 108652856, 108653063, 108654630, 108654637.
- Biotin <=> Biotinyl-5'-AMP. ATP + Biotin <=> Diphosphate + Biotinyl-5'-AMP (R01074, EC 6.3.4.10, 6.3.4.11, 6.3.4.15, 6.3.4.9). Catalysed by biotin---protein ligase: Hcs (108656012).
- Biotinyl-5'-AMP <=> Holo-[carboxylase]. Biotinyl-5'-AMP + Apo-[carboxylase] <=> AMP + Holo-[carboxylase] (R05145, EC 6.3.4.10, 6.3.4.11, 6.3.4.15, 6.3.4.9). Catalysed by biotin---protein ligase: Hcs.
- HCO3- <=> CO2. HCO3- + H+ <=> CO2 + H2O (R10092, EC 4.2.1.1). Catalysed by carbonic anhydrase: CAH1 (108650011), CAH2 (108650641), CAH9 (108654416), CAH13 (108654431), CAH15 (108654476), CAH3 (108657094), CAH7 (108658991), 108659889, CAH8 (108659944), CAH4 (115562834), CAH6 (115564794), 115565519; carbonic anhydrase: CAHbeta (108659565).
- Starch <=> Dextrin. Starch <=> Dextrin + Maltose (R02112, EC 3.2.1.1). Catalysed by alpha-amylase: Amyrel (108653648), 108655086.
- Maltodextrin <=> Maltose. Maltodextrin + H2O <=> Maltose (R11262, EC 3.2.1.1). Catalysed by alpha-amylase: Amyrel, 108655086.
- Maltose <=> D-Glucose. Maltose + H2O <=> 2 D-Glucose (R00028, EC 3.2.1.20). Catalysed by alpha-glucosidase: Mal-A4, Mal-A2, Mal-B1, 108659342, Mal-B2, Mal-A3, Mal-A7.
- S-Adenosyl-L-homocysteine <=> S-Adenosyl-L-methionine. S-Adenosyl-L-methionine + Glycine <=> S-Adenosyl-L-homocysteine + Sarcosine (R00367, EC 2.1.1.20). Catalysed by glycine N-methyltransferase: Gnmt (115561966).
- 6-Pyruvoyltetrahydropterin <=> 6-Lactoyl-5,6,7,8-tetrahydropterin. 6-Lactoyl-5,6,7,8-tetrahydropterin + NADP+ <=> 6-Pyruvoyltetrahydropterin + NADPH + H+ (R04285, EC 1.1.1.21). Catalysed by aldehyde reductase: 108650974, Akr1B, 108651158, 108653808.
- 6-Lactoyl-5,6,7,8-tetrahydropterin <=> Tetrahydrobiopterin. Tetrahydrobiopterin + NADP+ <=> 6-Lactoyl-5,6,7,8-tetrahydropterin + NADPH + H+ (R01813, EC 1.1.1.153). Catalysed by sepiapterin reductase: 108656696, Sptr.
- Tetrahydrobiopterin <=> Dihydrobiopterin. Dihydrobiopterin + NADH + H+ <=> Tetrahydrobiopterin + NAD+ (R01793, EC 1.5.1.34). Catalysed by dihydropteridine reductase: Dhpr (108652020).
- 7,8-Dihydrobiopterin <=> Sepiapterin. 7,8-Dihydrobiopterin + NADP+ <=> Sepiapterin + NADPH + H+ (R02975, EC 1.1.1.153). Catalysed by sepiapterin reductase: 108656696, Sptr.
- Tetrahydrobiopterin <=> Dihydrobiopterin. Dihydrobiopterin + NADPH + H+ <=> Tetrahydrobiopterin + NADP+ (R01794, EC 1.5.1.34). Catalysed by dihydropteridine reductase: Dhpr.
- Tetrahydrobiopterin <=> 4a-Hydroxytetrahydrobiopterin. L-Phenylalanine + Tetrahydrobiopterin + Oxygen <=> L-Tyrosine + 4a-Hydroxytetrahydrobiopterin (R07211, EC 1.14.16.1). Catalysed by phenylalanine-4-hydroxylase: Hn.
- 4a-Hydroxytetrahydrobiopterin <=> Dihydrobiopterin. 4a-Hydroxytetrahydrobiopterin <=> Dihydrobiopterin + H2O (R04734, EC 4.2.1.96). Catalysed by 4a-hydroxytetrahydrobiopterin dehydratase: Pcd (108659135).
- Tetrahydrobiopterin <=> 4a-Hydroxytetrahydrobiopterin. L-Tyrosine + Tetrahydrobiopterin + Oxygen <=> 3,4-Dihydroxy-L-phenylalanine + 4a-Hydroxytetrahydrobiopterin (R07212, EC 1.14.16.2). Catalysed by tyrosine 3-monooxygenase: ple.
- Tetrahydrobiopterin <=> 4a-Hydroxytetrahydrobiopterin. L-Tryptophan + Tetrahydrobiopterin + Oxygen <=> 5-Hydroxy-L-tryptophan + 4a-Hydroxytetrahydrobiopterin (R07213, EC 1.14.16.4). Catalysed by tryptophan 5-monooxygenase: Trhn.
- Tetrahydrobiopterin <=> 6-(1'-Hydroxy-2'-oxopropyl)-tetrahydropterin. Tetrahydrobiopterin + NADP+ <=> 6-(1'-Hydroxy-2'-oxopropyl)-tetrahydropterin + NADPH + H+ (R11764, EC 1.1.1.21). Catalysed by aldehyde reductase: 108650974, Akr1B, 108651158, 108653808.
- 6-(1'-Hydroxy-2'-oxopropyl)-tetrahydropterin <=> 6-Pyruvoyltetrahydropterin. 6-(1'-Hydroxy-2'-oxopropyl)-tetrahydropterin + NADP+ <=> 6-Pyruvoyltetrahydropterin + NADPH + H+ (R11763, EC 1.1.1.153). Catalysed by sepiapterin reductase: 108656696, Sptr.
- Tetrahydrobiopterin <=> 7,8-Dihydrobiopterin. Tetrahydrobiopterin + NADP+ <=> 7,8-Dihydrobiopterin + NADPH + H+ (R11765, EC 1.5.1.3). Catalysed by dihydrofolate reductase: Dhfr.
- N-Acetylneuraminate <=> N-Acetyl-D-mannosamine. N-Acetylneuraminate <=> N-Acetyl-D-mannosamine + Pyruvate (R01811, EC 4.1.3.3). Catalysed by N-acetylneuraminate lyase: 108656538.
- Tyramine <=> 4-Hydroxyphenylacetaldehyde. Tyramine + H2O + Oxygen <=> 4-Hydroxyphenylacetaldehyde + Ammonia + Hydrogen peroxide (R02382, EC 1.4.3.4). Catalysed by monoamine oxidase: shps.
- Very-long-chain acyl-CoA <=> Very-long-chain trans-2,3-dehydroacyl-CoA. Very-long-chain acyl-CoA + NADP+ <=> Very-long-chain trans-2,3-dehydroacyl-CoA + NADPH + H+ (R10828, EC 1.3.1.93). Catalysed by very-long-chain enoyl-CoA reductase: Sc2 (108652307).
- Sphinganine <=> Sphinganine 1-phosphate. ATP + Sphinganine <=> ADP + Sphinganine 1-phosphate (R02976, EC 2.7.1.91). Catalysed by sphingosine kinase: Sk2, Sk1.
- Sphinganine 1-phosphate <=> Ethanolamine phosphate. Sphinganine 1-phosphate <=> Ethanolamine phosphate + Hexadecanal (R02464, EC 4.1.2.27). Catalysed by sphinganine-1-phosphate aldolase: Sply.
- Ethanolamine phosphate <=> Acetaldehyde. Ethanolamine phosphate + H2O <=> Acetaldehyde + Ammonia + Orthophosphate (R00748, EC 4.2.3.2). Catalysed by ethanolamine-phosphate phospho-lyase: 115564759.
- Sphinganine <=> Dihydroceramide. Dihydroceramide + H2O <=> Fatty acid + Sphinganine (R06518, EC 3.5.1.23). Catalysed by neutral ceramidase: CDase.
- Sphinganine <=> Sphinganine 1-phosphate. Sphinganine 1-phosphate + H2O <=> Sphinganine + Orthophosphate (R06520, EC 3.1.3.4). Catalysed by phospholipid phosphatase: laza, 108652137, 108652138, 108652139, wun, wun2, 115561828.
- Phytosphingosine <=> Phytoceramide. Phytoceramide + H2O <=> Fatty acid + Phytosphingosine (R06528, EC 3.5.1.23). Catalysed by neutral ceramidase: CDase.
- N-Acylsphingosine <=> Ceramide 1-phosphate. ATP + N-Acylsphingosine <=> ADP + Ceramide 1-phosphate (R01495, EC 2.7.1.138). Catalysed by ceramide kinase: Cerk (108660212).
- N-Acylsphingosine <=> Sphingosine. Acyl-CoA + Sphingosine <=> CoA + N-Acylsphingosine (R01496, EC 2.3.1.291). Catalysed by sphingoid base N-palmitoyltransferase: schlank.
- Sphingosine <=> Psychosine. UDP-alpha-D-galactose + Sphingosine <=> UDP + Psychosine (R01928, EC 2.4.1.47). Catalysed by ceramide galactosyltransferase: Ugt50B3.
- Sphingosine <=> Sphingosine 1-phosphate. Sphingosine 1-phosphate + H2O <=> Sphingosine + Orthophosphate (R06521, EC 3.1.3.4). Catalysed by phospholipid phosphatase: laza, 108652137, 108652138, 108652139, wun, wun2, 115561828.
- N-Acylsphingosine <=> Glucosylceramide. Glucosylceramide + H2O <=> D-Glucose + N-Acylsphingosine (R01498, EC 3.2.1.45). Catalysed by glucosylceramidase: Gba1a (108653266), Gba1b (108653282); non-lysosomal glucosylceramidase: 115563712.
- N-Acylsphingosine <=> Sphingomyelin. Sphingomyelin + H2O <=> N-Acylsphingosine + Choline phosphate (R02541, EC 3.1.4.12). Catalysed by sphingomyelin phosphodiesterase: 108654249, 108660085, 108660086; sphingomyelin phosphodiesterase 2: nSMase (108651716); sphingomyelin phosphodiesterase 4: 108649038.
- N-Acylsphingosine <=> Ceramide 1-phosphate. Ceramide 1-phosphate + H2O <=> N-Acylsphingosine + Orthophosphate (R06522, EC 3.1.3.4). Catalysed by phospholipid phosphatase: laza, 108652137, 108652138, 108652139, wun, wun2, 115561828.
- S-(Hydroxymethyl)glutathione <=> S-Formylglutathione. S-(Hydroxymethyl)glutathione + NAD+ <=> S-Formylglutathione + NADH + H+ (R06983, EC 1.1.1.284). Catalysed by S-(hydroxymethyl)glutathione dehydrogenase / alcohol dehydrogenase: Fdh.
- S-Formylglutathione <=> Formate. S-Formylglutathione + H2O <=> Formate + Glutathione (R00527, EC 3.1.2.12). Catalysed by S-formylglutathione hydrolase: 115564504.
- (GlcNAc)2 (Man)5 (Asn)1 <=> (GlcNAc)3 (Man)5 (Asn)1. UDP-N-acetyl-D-glucosamine + G00012 <=> UDP + G00013 (R05983, EC 2.4.1.101). Catalysed by alpha-1,3-mannosyl-glycoprotein beta-1,2-N-acetylglucosaminyltransferase: Mgat1 (108654575).
- Molybdoenzyme molybdenum cofactor <=> Thio-molybdenum cofactor. Molybdoenzyme molybdenum cofactor + L-Cysteine + Reduced acceptor + H+ <=> Thio-molybdenum cofactor + L-Alanine + H2O + Acceptor (R11583, EC 2.8.1.9). Catalysed by molybdenum cofactor sulfurtransferase: mal (108656644).
- Dopamine <=> 3,4-Dihydroxyphenylacetaldehyde. Dopamine + H2O + Oxygen <=> 3,4-Dihydroxyphenylacetaldehyde + Ammonia + Hydrogen peroxide (R04300, EC 1.4.3.4). Catalysed by monoamine oxidase: shps.
- 3-Methoxytyramine <=> 3-Methoxy-4-hydroxyphenylacetaldehyde. 3-Methoxytyramine + H2O + Oxygen <=> 3-Methoxy-4-hydroxyphenylacetaldehyde + Hydrogen peroxide + Ammonia (R04890, EC 1.4.3.4). Catalysed by monoamine oxidase: shps.
- gamma-L-Glutamyl-L-cysteine <=> 5-Oxoproline + L-Cysteine (R02743, EC 4.3.2.9). Catalysed by gamma-glutamylcyclotransferase: 108650523, 108650528.
- 5-Oxoproline <=> L-Glutamate. ATP + 5-Oxoproline + 2 H2O <=> ADP + Orthophosphate + L-Glutamate (R00251, EC 3.5.2.9). Catalysed by 5-oxoprolinase (ATP-hydrolysing): 108654336.
- Propanoate <=> Propanoyl-CoA. ATP + Propanoate + CoA <=> AMP + Diphosphate + Propanoyl-CoA (R00925, EC 6.2.1.1, 6.2.1.17). Catalysed by acetyl-CoA synthetase: AcCoAS; propionyl-CoA synthetase: 108649124.
- D-Tagatose 6-phosphate <=> D-Tagatose 1,6-bisphosphate. D-Tagatose 6-phosphate + ATP <=> D-Tagatose 1,6-bisphosphate + ADP (R03236, EC 2.7.1.11). Catalysed by 6-phosphofructokinase 1: Pfk.
- D-Tagatose 6-phosphate <=> D-Tagatose 1,6-bisphosphate. CTP + D-Tagatose 6-phosphate <=> CDP + D-Tagatose 1,6-bisphosphate (R03237, EC 2.7.1.11). Catalysed by 6-phosphofructokinase 1: Pfk.
- D-Tagatose 6-phosphate <=> D-Tagatose 1,6-bisphosphate. UTP + D-Tagatose 6-phosphate <=> UDP + D-Tagatose 1,6-bisphosphate (R03238, EC 2.7.1.11). Catalysed by 6-phosphofructokinase 1: Pfk.
- D-Tagatose 6-phosphate <=> D-Tagatose 1,6-bisphosphate. ITP + D-Tagatose 6-phosphate <=> IDP + D-Tagatose 1,6-bisphosphate (R03239, EC 2.7.1.11). Catalysed by 6-phosphofructokinase 1: Pfk.
- D-myo-Inositol 1,4,5-trisphosphate <=> 1D-myo-Inositol 1,4-bisphosphate. D-myo-Inositol 1,4,5-trisphosphate + H2O <=> 1D-myo-Inositol 1,4-bisphosphate + Orthophosphate (R03394, EC 3.1.3.56). Catalysed by inositol polyphosphate 5-phosphatase INPP5A: 5PtaseI.
- 1D-myo-Inositol 1,4-bisphosphate <=> myo-Inositol 4-phosphate. 1D-myo-Inositol 1,4-bisphosphate + H2O <=> myo-Inositol 4-phosphate + Orthophosphate (R03393, EC 3.1.3.57). Catalysed by inositol polyphosphate 1-phosphatase: Ipp.
- myo-Inositol 4-phosphate <=> myo-Inositol. myo-Inositol 4-phosphate + H2O <=> myo-Inositol + Orthophosphate (R01186, EC 3.1.3.25). Catalysed by myo-inositol-1(or 4)-monophosphatase: 108651895, 115561823, 115563459, 115563461, 115563736, 115563737, 115563738.
- D-myo-Inositol 1,4,5-trisphosphate <=> 1D-myo-Inositol 1,3,4,5-tetrakisphosphate. 1D-myo-Inositol 1,3,4,5-tetrakisphosphate + H2O <=> D-myo-Inositol 1,4,5-trisphosphate + Orthophosphate (R03434, EC 3.1.3.62). Catalysed by multiple inositol-polyphosphate phosphatase / 2,3-bisphosphoglycerate 3-phosphatase: Mipp1.
- D-myo-Inositol 1,4,5-trisphosphate <=> 1D-myo-Inositol 1,4,5,6-tetrakisphosphate. ATP + D-myo-Inositol 1,4,5-trisphosphate <=> ADP + 1D-myo-Inositol 1,4,5,6-tetrakisphosphate (R05800, EC 2.7.1.151). Catalysed by inositol-polyphosphate multikinase: Ipk2.
- 1D-myo-Inositol 1,4,5,6-tetrakisphosphate <=> 1D-myo-Inositol 1,3,4,5,6-pentakisphosphate. ATP + 1D-myo-Inositol 1,4,5,6-tetrakisphosphate <=> ADP + 1D-myo-Inositol 1,3,4,5,6-pentakisphosphate (R05801, EC 2.7.1.151). Catalysed by inositol-polyphosphate multikinase: Ipk2.
- 4-Aminobutyraldehyde <=> 4-Aminobutanoate. 4-Aminobutyraldehyde + NADP+ + H2O <=> 4-Aminobutanoate + NADPH + H+ (R01986, EC 1.2.1.3). Catalysed by aldehyde dehydrogenase (NAD+): 108654435, 115563097, Aldh; aldehyde dehydrogenase family 7 member A1: Aldh7A1.
- 4-Aminobutyraldehyde <=> 4-Aminobutanoate. 4-Aminobutyraldehyde + NAD+ + H2O <=> 4-Aminobutanoate + NADH + H+ (R02549, EC 1.2.1.3). Catalysed by aldehyde dehydrogenase (NAD+): 108654435, 115563097, Aldh; aldehyde dehydrogenase family 7 member A1: Aldh7A1.
- Putrescine <=> N-Acetylputrescine. Acetyl-CoA + Putrescine <=> CoA + N-Acetylputrescine (R01154, EC 2.3.1.57). Catalysed by diamine N-acetyltransferase: 108659666.
- Spermidine <=> Spermine. S-Adenosylmethioninamine + Spermidine <=> 5'-Methylthioadenosine + Spermine (R02869, EC 2.5.1.22). Catalysed by spermine synthase: Sms (108652249).
- 5-Hydroxy-N-formylkynurenine <=> 5-Hydroxykynurenine. 5-Hydroxy-N-formylkynurenine + H2O <=> 5-Hydroxykynurenine + Formate (R04911, EC 3.5.1.9). Catalysed by arylformamidase: KFase, 115563317.
- L-Noradrenaline <=> 3,4-Dihydroxymandelaldehyde. L-Noradrenaline + H2O + Oxygen <=> 3,4-Dihydroxymandelaldehyde + Ammonia + Hydrogen peroxide (R02532, EC 1.4.3.4). Catalysed by monoamine oxidase: shps.
- 3,4-Dihydroxymandelaldehyde <=> L-Adrenaline. L-Adrenaline + H2O + Oxygen <=> 3,4-Dihydroxymandelaldehyde + Methylamine + Hydrogen peroxide (R02919, EC 1.4.3.4). Catalysed by monoamine oxidase: shps.
- L-Metanephrine <=> 3-Methoxy-4-hydroxyphenylglycolaldehyde. L-Metanephrine + H2O + Oxygen <=> 3-Methoxy-4-hydroxyphenylglycolaldehyde + Hydrogen peroxide + Methylamine (R04894, EC 1.4.3.4). Catalysed by monoamine oxidase: shps.
- 3,4-Dihydroxymandelaldehyde <=> 3,4-Dihydroxyphenylethyleneglycol. 3,4-Dihydroxyphenylethyleneglycol + NAD+ <=> 3,4-Dihydroxymandelaldehyde + NADH + H+ (R04880, EC 1.1.1.1). Catalysed by alcohol dehydrogenase: Adh, 115563012; S-(hydroxymethyl)glutathione dehydrogenase / alcohol dehydrogenase: Fdh.
- L-Normetanephrine <=> 3-Methoxy-4-hydroxyphenylglycolaldehyde. L-Normetanephrine + H2O + Oxygen <=> 3-Methoxy-4-hydroxyphenylglycolaldehyde + Ammonia + Hydrogen peroxide (R04893, EC 1.4.3.4). Catalysed by monoamine oxidase: shps.
- L-Glutamate 5-semialdehyde <=> L-Glutamate. L-Glutamate 5-semialdehyde + NAD+ + H2O <=> L-Glutamate + NADH + H+ (R00245, EC 1.2.1.88). Catalysed by 1-pyrroline-5-carboxylate dehydrogenase: P5CDh1, P5CDh2.
